Thiobacillus denitrificans ATCC 25259 SEED model (ModelSEED/ProjectNotebooks): Histidine Biosynthesis
Organism: Thiobacillus denitrificans ATCC 25259
9 reactions and 11 genes.

- 2-Oxoglutarate + L-histidinol-phosphate ⇌ L-Glutamate + imidazole acetol-phosphate in the cytosol. 5-Amino-2-oxopentanoate:2-oxoglutarate aminotransferase (EC 2.6.1.9), encoded by peg.1809 and peg.542.
- H2O + L-histidinol-phosphate → Phosphate + H+ + L-Histidinol in the cytosol. L-Histidinol-phosphate phosphohydrolase (EC 3.1.3.15), encoded by peg.2419.
- NAD + L-Histidinol ⇌ NADH + H+ + L-Histidinal in the cytosol. L-Histidinol:NAD+ oxidoreductase (EC 1.1.1.23), encoded by peg.1810.
- H2O + NAD + L-Histidinal ⇌ NADH + 2 H+ + L-Histidine in the cytosol. L-Histidinal:NAD+ oxidoreductase (EC 1.1.1.23), encoded by peg.1810.
- ATP + PRPP → PPi + Phosphoribosyl-ATP in the cytosol. 1-(5-Phospho-D-ribosyl)-ATP:pyrophosphate phosphoribosyl-transferase (EC 2.4.2.17), encoded by peg.1987 and peg.450.
- H2O + Phosphoribosyl-ATP → PPi + Phosphoribosyl-AMP in the cytosol. Phosphoribosyl-ATP pyrophosphohydrolase (EC 3.6.1.31), encoded by peg.1803 and peg.1804.
- H2O + Phosphoribosyl-AMP ⇌ phosphoribosylformiminoaicar-phosphate in the cytosol. 1-(5-phospho-D-ribosyl)-AMP 1,6-hydrolase (EC 3.5.4.19), encoded by peg.1803 and peg.1804.
- L-Glutamine + phosphoribulosylformimino-AICAR-phosphate → L-Glutamate + H+ + D-erythro-imidazol-glycerol-phosphate + AICAR in the cytosol. Imidazole-glycerol-3-phosphate synthase (EC 2.4.2.-), encoded by peg.1805 and peg.1807.
- D-erythro-imidazol-glycerol-phosphate → H2O + imidazole acetol-phosphate in the cytosol. D-erythro-1-(Imidazol-4-yl)glycerol 3-phosphate hydro-lyase (EC 4.2.1.19), encoded by peg.1808.